# Thiamine metabolism - Rossellomorea sp. DA94
KEGG pathway rod00730
Organism: Rossellomorea sp. DA94 (Prokaryotes > Bacteria > Bacilli > Rossellomorea)
Genes are placed on KEGG's reference pathway by orthology. The organism may not use every step.
Only part of this genome's gene assignments is listed here.
Class: Metabolism > Metabolism of cofactors and vitamins

Thiamine biosynthesis, prokaryotes, AIR (+ DXP/glycine) => TMP/TPP (module M00895, partly present)
Step 1: Sulfur-carrier protein => Adenylyl-[sulfur-carrier protein]. Reaction R07459.
Step 2: Adenylyl-[sulfur-carrier protein] => Thiocarboxy-[sulfur-carrier protein]. [Enzyme]-S-sulfanylcysteine + Adenylyl-[sulfur-carrier protein] + Reduced acceptor <=> AMP + Thiocarboxy-[sulfur-carrier protein] + [Enzyme]-cysteine + Acceptor (R07461, EC 2.8.1.4). Catalysed by tRNA uracil 4-sulfurtransferase: thiI (P8596_18835).
Step 3: New starting compound: Glycine => Iminoglycine. Glycine + Oxygen <=> Iminoglycine + Hydrogen peroxide (R07463, EC 1.4.3.19). Catalysed by glycine oxidase: thiO (P8596_12725).
Step 4: 1-Deoxy-D-xylulose 5-phosphate + Iminoglycine + Thiocarboxy-[sulfur-carrier protein] => 2-[(2R,5Z)-2-Carboxy-4-methylthiazol-5(2H)-ylidene]ethyl phosphate. Reaction R10247.
Step 5: 2-[(2R,5Z)-2-Carboxy-4-methylthiazol-5(2H)-ylidene]ethyl phosphate <=> 2-(2-Carboxy-4-methylthiazol-5-yl)ethyl phosphate (R09977, EC 5.3.99.10). Catalysed by thiazole tautomerase (transcriptional regulator TenI): P8596_12730.
Step 6: New starting compound: Aminoimidazole ribotide => 4-Amino-2-methyl-5-(phosphooxymethyl)pyrimidine. Aminoimidazole ribotide + S-Adenosyl-L-methionine <=> 4-Amino-2-methyl-5-(phosphooxymethyl)pyrimidine + 5'-Deoxyadenosine + L-Methionine + Formate + CO (R03472, EC 4.1.99.17). Catalysed by phosphomethylpyrimidine synthase: thiC (P8596_19320).
Step 7: 4-Amino-2-methyl-5-(phosphooxymethyl)pyrimidine => 4-Amino-5-hydroxymethyl-2-methylpyrimidine diphosphate. ATP + 4-Amino-2-methyl-5-(phosphooxymethyl)pyrimidine <=> ADP + 4-Amino-5-hydroxymethyl-2-methylpyrimidine diphosphate (R04509, EC 2.7.4.7). Catalysed by hydroxymethylpyrimidine/phosphomethylpyrimidine kinase: thiD (P8596_12705).
Step 8: 4-Amino-5-hydroxymethyl-2-methylpyrimidine diphosphate + 2-(2-Carboxy-4-methylthiazol-5-yl)ethyl phosphate => Thiamin monophosphate. 4-Amino-5-hydroxymethyl-2-methylpyrimidine diphosphate + 2-(2-Carboxy-4-methylthiazol-5-yl)ethyl phosphate <=> Thiamin monophosphate + Diphosphate + CO2 (R10712, EC 2.5.1.3). Catalysed by thiamine-phosphate pyrophosphorylase: thiE (P8596_12700).
Step 9: Thiamin monophosphate => Thiamin diphosphate. Reaction R00617.

Thiamine salvage pathway, HMP/HET => TMP (module M00899, partly present)
Step 1: 5-(2-Hydroxyethyl)-4-methylthiazole => 4-Methyl-5-(2-phosphooxyethyl)thiazole. Reaction R04448.
Step 2: New starting compound: 4-Amino-5-hydroxymethyl-2-methylpyrimidine => 4-Amino-2-methyl-5-(phosphooxymethyl)pyrimidine. ATP + 4-Amino-5-hydroxymethyl-2-methylpyrimidine <=> ADP + 4-Amino-2-methyl-5-(phosphooxymethyl)pyrimidine (R03471, EC 2.7.1.49). Catalysed by hydroxymethylpyrimidine/phosphomethylpyrimidine kinase: thiD.
Step 3: 4-Amino-2-methyl-5-(phosphooxymethyl)pyrimidine => 4-Amino-5-hydroxymethyl-2-methylpyrimidine diphosphate. Reaction R04509 (thiD), as in step 7 of module M00895.
Step 4: 4-Amino-5-hydroxymethyl-2-methylpyrimidine diphosphate + 4-Methyl-5-(2-phosphooxyethyl)thiazole => Thiamin monophosphate. 4-Amino-5-hydroxymethyl-2-methylpyrimidine diphosphate + 4-Methyl-5-(2-phosphooxyethyl)thiazole <=> Diphosphate + Thiamin monophosphate (R03223, EC 2.5.1.3). Catalysed by thiamine-phosphate pyrophosphorylase: thiE.

Further reactions
* Thiamin monophosphate => Thiamine. Thiamin monophosphate + H2O <=> Thiamine + Orthophosphate (R02135, EC 3.1.3.100). Catalysed by ribosome biogenesis GTPase / thiamine phosphate phosphatase: rsgA (P8596_09820), rsgA (P8596_13950).
* Thiamin diphosphate => Thiamin monophosphate. Thiamin diphosphate + H2O <=> Thiamin monophosphate + Orthophosphate (R00615, EC 3.6.1.-). Catalysed by ribosome biogenesis GTPase / thiamine phosphate phosphatase: rsgA.
* Thiamin diphosphate => Thiamin triphosphate. Thiamin diphosphate + ADP <=> Thiamin triphosphate + AMP (R11319, EC 2.7.4.3). Catalysed by adenylate kinase: P8596_00830.
* Thiamine => 4-Amino-5-hydroxymethyl-2-methylpyrimidine + 5-(2-Hydroxyethyl)-4-methylthiazole. Thiamine + H2O <=> 4-Amino-5-hydroxymethyl-2-methylpyrimidine + 5-(2-Hydroxyethyl)-4-methylthiazole + H+ (R02133, EC 3.5.99.2). Catalysed by thiaminase (transcriptional activator TenA): tenA (P8596_12750).
* 4-Amino-5-aminomethyl-2-methylpyrimidine => 4-Amino-5-hydroxymethyl-2-methylpyrimidine. 4-Amino-5-aminomethyl-2-methylpyrimidine + H2O <=> 4-Amino-5-hydroxymethyl-2-methylpyrimidine + Ammonia (R09993, EC 3.5.99.2). Catalysed by thiaminase (transcriptional activator TenA): tenA.
* D-Glyceraldehyde 3-phosphate + Pyruvate => 1-Deoxy-D-xylulose 5-phosphate. Pyruvate + D-Glyceraldehyde 3-phosphate <=> 1-Deoxy-D-xylulose 5-phosphate + CO2 (R05636, EC 2.2.1.7). Catalysed by 1-deoxy-D-xylulose-5-phosphate synthase: dxs (P8596_15185).
